Alanine and Aspartate Metabolism in Peptoniphilus indolicus ATCC 29427
Subsystem of EMBL GEMs Peptoniphilus indolicus ATCC 29427, a genome-scale metabolic model of Peptoniphilus indolicus ATCC 29427. It holds 5 reactions and 4 genes.
The model file names no subsystems; reactions are grouped by the subsystem or pathway that their identifiers have in BiGG, VMH, KEGG or MetaCyc, so a group may be only a fragment of its pathway.

1. Alanine racemase (ALAR), EC 5.1.1.1
   L-Alanine <-> D-Alanine  (cytosol)
   Genes: WP_004821675.1

2. L-alanine transaminase (ALATA_L), EC 2.6.1.2
   2-Oxoglutarate + L-Alanine <-> L-Glutamate + Pyruvate  (cytosol)
   Genes: WP_004819744.1

3. Aspartate transaminase (ASPTA), EC 2.6.1.1
   2-Oxoglutarate + L-Aspartate <-> L-Glutamate + Oxaloacetate  (cytosol)
   Genes: WP_004819557.1 or WP_004819744.1

4. E L-alanine-alpha-keto acid aminotransferase (ASPTA6), EC 2.6.1.12
   L-Alanine + Oxaloacetate <-> L-Aspartate + Pyruvate  (cytosol)
   Genes: WP_004819557.1

5. Asparagine synthetase (ASNS2), EC 6.3.1.1
   L-Aspartate + ATP + Ammonium -> AMP + L-Asparagine + H+ + Diphosphate  (cytosol)
   Genes: WP_004821655.1

Genes: WP_004821675.1, WP_004819744.1, WP_004821655.1, WP_004819557.1